Nicotinate and nicotinamide metabolism - Borreliella garinii NMJW1
KEGG pathway bgn00760
Organism: Borreliella garinii NMJW1 (Prokaryotes > Bacteria > Spirochaetota > Borreliella)
Derived from the reference map by orthology, which does not show that the pathway is active here.
Class: Metabolism > Metabolism of cofactors and vitamins

[Reactions]
* Nicotinate D-ribonucleotide <=> Deamino-NAD+. ATP + Nicotinate D-ribonucleotide <=> Diphosphate + Deamino-NAD+ (R03005, EC 2.7.7.18). Catalysed by nicotinate-nucleotide adenylyltransferase: BgCN_0812.
* Deamino-NAD+ => NAD+. ATP + Deamino-NAD+ + L-Glutamine + H2O <=> AMP + Diphosphate + NAD+ + L-Glutamate (R00257, EC 6.3.5.1). Catalysed by NAD+ synthase (glutamine-hydrolysing): BgCN_0538.
* Nicotinate D-ribonucleotide <=> Nicotinate. Nicotinate D-ribonucleotide + Diphosphate + ADP + Orthophosphate <=> Nicotinate + 5-Phospho-alpha-D-ribose 1-diphosphate + ATP + H2O + H+ (R01724, EC 6.3.4.21). Catalysed by nicotinate phosphoribosyltransferase: BgCN_0661.
* Nicotinamide D-ribonucleotide <=> NAD+. ATP + Nicotinamide D-ribonucleotide <=> Diphosphate + NAD+ (R00137, EC 2.7.7.18). Catalysed by nicotinate-nucleotide adenylyltransferase: BgCN_0812.
* NAD+ => NADP+. ATP + NAD+ <=> ADP + NADP+ (R00104, EC 2.7.1.23). Catalysed by NAD+ kinase: BgCN_0315.
